S57_minglc_871_04-11-2021 (andreas-wagner-uzh/community-assembly-2022): Glycine, serine and threonine metabolism
Organism: an organism or community that the file does not name
14 reactions.
The model file names no subsystems; reactions are grouped by the subsystem or pathway that their identifiers have in BiGG, VMH, KEGG or MetaCyc, so a group may be only a fragment of its pathway.

1. L-Serine hydro-lyase (adding homocysteine)
   L-Serine + H2S => H2O + L-Cysteine  (cytosol)

2. L-2-Amino-3-hydroxypropionic acid racemase
   L-Serine <=> ser-D  (cytosol)

3. D-serine ammonia-lyase
   ser-D <=> NH3 + Pyruvate  (cytosol)

4. L-Serine:pyruvate aminotransferase
   Pyruvate + L-Serine <=> L-Alanine + hpyr  (cytosol)

5. rxn12191
   NADP + chol => NADPH + H+ + betald  (cytosol)

6. betaine aldehyde:oxygen oxidoreductase
   H2O + O2 + betald <=> H2O2 + H+ + glyb  (cytosol)

7. Glycine:2-oxoglutarate aminotransferase
   2-Oxoglutarate + Glycine <=> L-Glutamate + glx  (cytosol)

8. CYSTATHIONINE-BETA-SYNTHASE-RXN
   L-Serine + Homocysteine => H2O + (2R)-2-azaniumyl-4-{[(2R)-2-azaniumyl-2-carboxylatoethyl]sulfanyl}butanoate  (cytosol)

9. L-Cystathionine Lysteine-lyase (deaminating)
   H2O + (2R)-2-azaniumyl-4-{[(2R)-2-azaniumyl-2-carboxylatoethyl]sulfanyl}butanoate => NH3 + L-Cysteine + 2-Oxobutyrate  (cytosol)

10. S-Adenosyl-L-methionine:glycine methyltransferase
   S-Adenosyl-L-methionine + Glycine <=> S-Adenosyl-homocysteine + sarcs  (cytosol)

11. D-Glycerate-3-phosphate phosphohydrolase
   H2O + 3pg => Phosphate + glyc-R  (cytosol)

12. L-Serine hydro-lyase (adding indoleglycerol-phosphate)
   L-Serine + 3ig3p => H2O + L-Tryptophan + Glyceraldehyde3-phosphate  (cytosol)

13. L-Homoserine:NAD+ oxidoreductase
   NAD + hom-L <=> NADH + H+ + aspsa  (cytosol)

14. Succinyl-CoA:glycine C-succinyl-transferase(decarboxylating)
   Glycine + Succinyl-CoA => CoA + CO2 + 5aop  (cytosol)